Cardiolipin Biosynthesis CL(18:1(9Z)/16:0/22:6(4Z,7Z,10Z,13Z,16Z,19Z)/18:1(9Z)) (SMP0028921, PW029798)

Organism: Homo sapiens
Category: Metabolite Pathway / Metabolic

Description
Cardiolipin (CL) is an important component of the inner mitochondrial membrane where it constitutes about 20% of the total lipid composition. It is essential for the optimal function of numerous enzymes that are involved in mitochondrial energy metabolism. (Wikipedia) Cardiolipin biosynthesis occurs mainly in the mitochondria, but there also exists an alternative synthesis route for CDP-diacylglycerol that takes place in the endoplasmic reticulum. This second route may supplement this pathway. All membrane-localized enzymes are coloured dark green in the image. First, dihydroxyacetone phosphate (or glycerone phosphate) from glycolysis is used by the cytosolic enzyme glycerol-3-phosphate dehydrogenase [NAD(+)] to synthesize sn-glycerol 3-phosphate. Second, the mitochondrial outer membrane enzyme glycerol-3-phosphate acyltransferase esterifies an acyl-group to the sn-1 position of sn-glycerol 3-phosphate to form 1-acyl-sn-glycerol 3-phosphate (lysophosphatidic acid or LPA). Third, the enzyme 1-acyl-sn-glycerol-3-phosphate acyltransferase converts LPA into phosphatidic acid (PA or 1,2-diacyl-sn-glycerol 3-phosphate) by esterifying an acyl-group to the sn-2 position of the glycerol backbone. PA is then transferred to the inner mitochondrial membrane to continue cardiolipin synthesis. Fourth, magnesium-dependent phosphatidate cytidylyltransferase catalyzes the conversion of PA into CDP-diacylglycerol. Fifth, CDP-diacylglycerol--glycerol-3-phosphate 3-phosphatidyltransferase synthesizes phosphatidylglycerophosphate (PGP). Sixth, phosphatidylglycerophosphatase and protein-tyrosine phosphatase dephosphorylates PGP to form phosphatidylglycerol (PG). Last, cardiolipin synthase catalyzes the synthesis of cardiolipin by transferring a phosphatidyl group from a second CDP-diacylglycerol to PG. It requires a divalent metal cation cofactor.

Reactions and transport
1. NADH + Dihydroxyacetone phosphate + Hydrogen Ion => NAD + Glycerol 3-phosphate; enzyme: Glycerol-3-phosphate dehydrogenase [NAD(+)], cytoplasmic (GPD1)
2. Oleoyl-CoA + Glycerol 3-phosphate => Coenzyme A + LPA(18:1(9Z)/0:0); enzyme: Glycerol-3-phosphate acyltransferase 1, mitochondrial (GPAM)
3. LPA(18:1(9Z)/0:0) + Palmityl-CoA => Coenzyme A + PA(18:1(9Z)/16:0); enzyme: 1-acyl-sn-glycerol-3-phosphate acyltransferase epsilon (AGPAT5)
4. PA(18:1(9Z)/16:0) + Cytidine triphosphate => CDP-DG(18:1(9Z)/16:0) + Pyrophosphate; enzyme: Phosphatidate cytidylyltransferase 2 (CDS2); EC 2.7.7.41
5. CDP-DG(18:1(9Z)/16:0) + Glycerol 3-phosphate => Cytidine monophosphate + PGP(18:1(9Z)/16:0); enzyme: CDP-diacylglycerol--glycerol-3-phosphate 3-phosphatidyltransferase, mitochondrial (PGS1); EC 2.7.8.5
6. PGP(18:1(9Z)/16:0) + Water => PG(18:1(9Z)/16:0) + Phosphate; enzyme: Phosphatidylglycerophosphatase and protein-tyrosine phosphatase 1 (PTPMT1)
7. CDP-DG(22:6(4Z,7Z,10Z,13Z,16Z,19Z)/18:1(9Z)) + PG(18:1(9Z)/16:0) => Cytidine monophosphate + CL(18:1(9Z)/16:0/22:6(4Z,7Z,10Z,13Z,16Z,19Z)/18:1(9Z)); enzyme: Cardiolipin synthase (CRLS1)

Linked pathways
Glycolysis via Dihydroxyacetone phosphate

Proteins
Phosphatidate cytidylyltransferase 2 (CDS2, O95674); Cardiolipin synthase (CRLS1, Q9UJA2); CDP-diacylglycerol--glycerol-3-phosphate 3-phosphatidyltransferase, mitochondrial (PGS1, Q32NB8); Glycerol-3-phosphate acyltransferase 1, mitochondrial (GPAM, Q9HCL2); Glycerol-3-phosphate dehydrogenase [NAD(+)], cytoplasmic (GPD1, P21695); Phosphatidylglycerophosphatase and protein-tyrosine phosphatase 1 (PTPMT1, Q8WUK0); 1-acyl-sn-glycerol-3-phosphate acyltransferase epsilon (AGPAT5, Q9NUQ2)

Metabolites
CDP-DG(18:1(9Z)/16:0); CDP-DG(22:6(4Z,7Z,10Z,13Z,16Z,19Z)/18:1(9Z)); CL(18:1(9Z)/16:0/22:6(4Z,7Z,10Z,13Z,16Z,19Z)/18:1(9Z)); Coenzyme A; Cytidine monophosphate; Cytidine triphosphate; Dihydroxyacetone phosphate; Glycerol 3-phosphate; Hydrogen Ion; LPA(18:1(9Z)/0:0); NAD; NADH; Oleoyl-CoA; PA(18:1(9Z)/16:0); PG(18:1(9Z)/16:0); PGP(18:1(9Z)/16:0); Palmityl-CoA; Phosphate; Pyrophosphate; Water

References
PMID 16678169, PMID 21173190, PMID 22409430, PMID 18238778, PMID 16460752, PMID 24549054, PMID 7772607, PMID 14702039, PMID 17974005